# Cardiolipin Biosynthesis CL(i-13:0/i-20:0/i-16:0/a-15:0) (SMP0059686, PW060628)

Organism: Homo sapiens
Category: Disease

## Description
Cardiolipin (CL) is an important component of the inner mitochondrial membrane where it constitutes about 20% of the total lipid composition. It is essential for the optimal function of numerous enzymes that are involved in mitochondrial energy metabolism. (Wikipedia) Cardiolipin biosynthesis occurs mainly in the mitochondria, but there also exists an alternative synthesis route for CDP-diacylglycerol that takes place in the endoplasmic reticulum. This second route may supplement this pathway. All membrane-localized enzymes are coloured dark green in the image. First, dihydroxyacetone phosphate (or glycerone phosphate) from glycolysis is used by the cytosolic enzyme glycerol-3-phosphate dehydrogenase [NAD(+)] to synthesize sn-glycerol 3-phosphate. Second, the mitochondrial outer membrane enzyme glycerol-3-phosphate acyltransferase esterifies an acyl-group to the sn-1 position of sn-glycerol 3-phosphate to form 1-acyl-sn-glycerol 3-phosphate (lysophosphatidic acid or LPA). Third, the enzyme 1-acyl-sn-glycerol-3-phosphate acyltransferase converts LPA into phosphatidic acid (PA or 1,2-diacyl-sn-glycerol 3-phosphate) by esterifying an acyl-group to the sn-2 position of the glycerol backbone. PA is then transferred to the inner mitochondrial membrane to continue cardiolipin synthesis. Fourth, magnesium-dependent phosphatidate cytidylyltransferase catalyzes the conversion of PA into CDP-diacylglycerol. Fifth, CDP-diacylglycerol--glycerol-3-phosphate 3-phosphatidyltransferase synthesizes phosphatidylglycerophosphate (PGP). Sixth, phosphatidylglycerophosphatase and protein-tyrosine phosphatase dephosphorylates PGP to form phosphatidylglycerol (PG). Last, cardiolipin synthase catalyzes the synthesis of cardiolipin by transferring a phosphatidyl group from a second CDP-diacylglycerol to PG. It requires a divalent metal cation cofactor. Newly synthesized cardiolipins undergo remodeling, a process carried out by the enzyme tafazzin. A mutated tafazzin gene disrupts this post-synthetic remodeling and causes Barth syndrome (BTHS), an X-linked human disease (PMID: 16973164). BTHS patients seem to lack acyl specificity and consequently, many potential cardiolipin species can exist (PMID: 16226238).

## Proteins
Phosphatidate cytidylyltransferase 2 (CDS2, O95674); Cardiolipin synthase (CRLS1, Q9UJA2); CDP-diacylglycerol--glycerol-3-phosphate 3-phosphatidyltransferase, mitochondrial (PGS1, Q32NB8); Glycerol-3-phosphate acyltransferase 1, mitochondrial (GPAM, Q9HCL2); Glycerol-3-phosphate dehydrogenase [NAD(+)], cytoplasmic (GPD1, P21695); Phosphatidylglycerophosphatase and protein-tyrosine phosphatase 1 (PTPMT1, Q8WUK0); 1-acyl-sn-glycerol-3-phosphate acyltransferase epsilon (AGPAT5, Q9NUQ2)

## Metabolites
CDP-DG(i-13:0/i-20:0); CDP-DG(i-16:0/a-15:0); CL(i-13:0/i-20:0/i-16:0/a-15:0); Coenzyme A; Cytidine monophosphate; Cytidine triphosphate; Dihydroxyacetone phosphate; Glycerol 3-phosphate; Hydrogen Ion; Isoeicosanoyl-CoA; Isotridecanoyl-CoA; LPA(i-13:0/0:0); NAD; NADH; PA(i-13:0/i-20:0); PG(i-13:0/i-20:0); PGP(i-13:0/i-20:0); Phosphate; Pyrophosphate; Water

## Steps
1. NADH + Dihydroxyacetone phosphate + Hydrogen Ion => NAD + Glycerol 3-phosphate; catalysed by Glycerol-3-phosphate dehydrogenase [NAD(+)], cytoplasmic (GPD1)
2. Isotridecanoyl-CoA + Glycerol 3-phosphate => Coenzyme A + LPA(i-13:0/0:0); catalysed by Glycerol-3-phosphate acyltransferase 1, mitochondrial (GPAM)
3. LPA(i-13:0/0:0) + Isoeicosanoyl-CoA => Coenzyme A + PA(i-13:0/i-20:0); catalysed by 1-acyl-sn-glycerol-3-phosphate acyltransferase epsilon (AGPAT5)
4. Cytidine triphosphate + PA(i-13:0/i-20:0) => CDP-DG(i-13:0/i-20:0) + Pyrophosphate; catalysed by Phosphatidate cytidylyltransferase 2 (CDS2); EC 2.7.7.41
5. CDP-DG(i-13:0/i-20:0) + Glycerol 3-phosphate => Cytidine monophosphate + PGP(i-13:0/i-20:0); catalysed by CDP-diacylglycerol--glycerol-3-phosphate 3-phosphatidyltransferase, mitochondrial (PGS1); EC 2.7.8.5
6. Water + PGP(i-13:0/i-20:0) => PG(i-13:0/i-20:0) + Phosphate; catalysed by Phosphatidylglycerophosphatase and protein-tyrosine phosphatase 1 (PTPMT1)
7. PG(i-13:0/i-20:0) + CDP-DG(i-16:0/a-15:0) => Cytidine monophosphate + CL(i-13:0/i-20:0/i-16:0/a-15:0); catalysed by Cardiolipin synthase (CRLS1)

## Linked pathways
Glycolysis via Dihydroxyacetone phosphate

## References
PMID 16678169, PMID 21173190, PMID 22409430, PMID 18238778, PMID 16460752, PMID 24549054, PMID 7772607, PMID 14702039, PMID 17974005